AGORA2 Lactobacillus delbrueckii subsp bulgaricus ATCC 11842: Urea cycle
Organism: Lactobacillus delbrueckii subsp bulgaricus ATCC 11842
4 reactions and 2 genes.
Reactions are grouped by the subsystem they have in other AGORA2 strains.

1. Arginase (ARGN), EC 3.5.3.1
   L-arginine + H2O → Ornithine + Urea  (cytoplasm)
   Rhea 20572; KEGG R00551; MetaNetX MNXR95945

2. Ornithine Decarboxylase (ORNDC), EC 4.1.1.17
   H+ + Ornithine → CO2 + Putrescine  (cytoplasm)
   Genes: 390333.10.peg.501 or 390333.10.peg.1625
   Rhea 22967; KEGG R00670; MetaNetX MNXR102209

3. Spermidine Synthase (SPMS), EC 2.5.1.16
   S-Adenosylmethioninamine + Putrescine → 5-Methylthioadenosine + H+ + Spermidine  (cytoplasm)
   KEGG R01920; MetaNetX MNXR95860

4. L-Glutamate 5-Semialdehyde Dehydratase (Spontaneous) (G5SADs)
   L-Glutamate 5-semialdehyde → 1-Pyrroline-5-carboxylate + H2O + H+  (cytoplasm)
   Rhea 28237; KEGG R03314; MetaNetX MNXR99897